One subsystem of blankName (saracardoso/Metabolic_Models), a genome-scale metabolic model of Homo sapiens: 27 reactions and 12 genes.

reaction | equation | compartment | EC | gene rule | PMID
MAR04160 | GTP + H2O → 6-[(1S,2R)-1,2-dihydroxy-3-triphosphooxypropyl]-7,8-dihydropterin + formate + H+ | cytosol | 3.5.4.16 | GCH1 | 10727395
MAR04163 | 6-[(1S,2R)-1,2-dihydroxy-3-triphosphooxypropyl]-7,8-dihydropterin → 6-pyruvoyltetrahydropterin + triphosphate | cytosol | 4.2.3.12 | PTS | 7493990
MAR04165 | 6-pyruvoyltetrahydropterin + 2 H+ + 2 NADPH ⇌ 2 NADP+ + tetrahydrobiopterin | cytosol | 1.1.1.153 | SPR | -
MAR04523 | dihydrobiopterin + H+ + NADPH ⇌ NADP+ + tetrahydrobiopterin | cytosol | 1.5.1.34 | QDPR | 7317032
L-Tryptophan, Tetrahydrobiopterin:Oxygen Oxidoreductase (5-Hydroxylating) | O2 + tetrahydrobiopterin + tryptophan → 5-hydroxy-L-tryptophan + dihydrobiopterin + H2O | cytosol | 1.14.16.4 | TPH1 or TPH2 | - Closed in the default model.
MAR08740 | 5-methyl-THF + dihydrobiopterin → 5,10-methylene-THF + H+ + tetrahydrobiopterin | cytosol | - | - | - Closed in the default model.
MAR04166 | 6-pyruvoyltetrahydropterin + H+ + NADPH → 6-lactoyl-5,6,7,8-tetrahydropterin + NADP+ | cytosol | 1.1.1.153, 1.1.1.220 | SPR | 1883349, 2511841 Closed in the default model.
MAR04167 | 6-lactoyl-5,6,7,8-tetrahydropterin + H+ + NADPH → NADP+ + tetrahydrobiopterin | cytosol | 1.1.1.153 | SPR | 1883349 Closed in the default model.
MAR04816 | 6-[(1S,2R)-1,2-dihydroxy-3-triphosphooxypropyl]-7,8-dihydropterin + 3 H2O → dihydroneopterin + 2 H+ + 3 Pi | cytosol | 3.1.3.1 | ALPL or ALPP or ALPG or ALPI | 1730777 Closed in the default model.
MAR04817 | 2,5-diamino-6-(5-triphosphoryl-3,4-trihydroxy-2-oxopentyl)-amino-4-oxopyrimidine ⇌ 6-[(1S,2R)-1,2-dihydroxy-3-triphosphooxypropyl]-7,8-dihydropterin + H2O | cytosol | 3.5.4.16 | GCH1 | 10727395
MAR04833 | 2,5-diaminopyrimidine nucleoside triphosphate + formate + H+ ⇌ formamidopyrimidine nucleoside triphosphate + H2O | cytosol | 3.5.4.16 | GCH1 | 10727395
MAR04162 | GTP + H2O → 6-[(1S,2R)-1,2-dihydroxy-3-triphosphooxypropyl]-7,8-dihydropterin + formate + H+ | nucleus | 3.5.4.16 | GCH1 | 10727395
MAR04818 | 2,5-diamino-6-(5-triphosphoryl-3,4-trihydroxy-2-oxopentyl)-amino-4-oxopyrimidine ⇌ 6-[(1S,2R)-1,2-dihydroxy-3-triphosphooxypropyl]-7,8-dihydropterin + H2O | nucleus | 3.5.4.16 | GCH1 | 10727395
MAR08738 | 6-[(1S,2R)-1,2-dihydroxy-3-triphosphooxypropyl]-7,8-dihydropterin → 6-pyruvoyltetrahydropterin + triphosphate | nucleus | 4.2.3.12 | PTS | -
MAR08739 | 6-pyruvoyltetrahydropterin + 2 H+ + 2 NADPH → 2 NADP+ + tetrahydrobiopterin | nucleus | 1.1.1.153 | SPR | -
MAR04834 | 2,5-diaminopyrimidine nucleoside triphosphate + formate + H+ ⇌ formamidopyrimidine nucleoside triphosphate + H2O | nucleus | 3.5.4.16 | GCH1 | 10727395
MAR04169 | GTP + H2O → formamidopyrimidine nucleoside triphosphate | cytosol | 3.5.4.16 | GCH1 | 10727395
MAR04170 | GTP + H2O → formamidopyrimidine nucleoside triphosphate | nucleus | 3.5.4.16 | GCH1 | 10727395
MAR04539 | 4alpha-hydroxytetrahydrobiopterin ⇌ H2O + O2-4a-cyclic-tetrahydrobiopterin | cytosol | 4.2.1.96 | PCBD2 or PCBD1 | 10727395, 8921004, 10727395, 10727395, 10727395
MAR04541 | O2-4a-cyclic-tetrahydrobiopterin ⇌ quinonoid dihydrobiopterin | cytosol | 4.2.1.96 | PCBD2 or PCBD1 | -
MAR04543 | 4alpha-hydroxytetrahydrobiopterin ⇌ H2O + quinonoid dihydrobiopterin | cytosol | 4.2.1.96 | PCBD2 or PCBD1 | 1988938, 1355046, 10727395
MAR04540 | 4alpha-hydroxytetrahydrobiopterin ⇌ H2O + O2-4a-cyclic-tetrahydrobiopterin | nucleus | 4.2.1.96 | PCBD2 or PCBD1 | 10727395, 8921004, 10727395, 10727395, 10727395
MAR04542 | O2-4a-cyclic-tetrahydrobiopterin ⇌ quinonoid dihydrobiopterin | nucleus | 4.2.1.96 | PCBD2 or PCBD1 | 8921004
MAR04544 | 4alpha-hydroxytetrahydrobiopterin ⇌ H2O + quinonoid dihydrobiopterin | nucleus | 4.2.1.96 | PCBD2 or PCBD1 | 1988938, 1355046, 10727395
MAR04835 | 2,5-diamino-6-(5-triphosphoryl-3,4-trihydroxy-2-oxopentyl)-amino-4-oxopyrimidine ⇌ 2,5-diaminopyrimidine nucleoside triphosphate | cytosol | 3.5.4.16 | GCH1 | 10727395
MAR04836 | 2,5-diamino-6-(5-triphosphoryl-3,4-trihydroxy-2-oxopentyl)-amino-4-oxopyrimidine ⇌ 2,5-diaminopyrimidine nucleoside triphosphate | nucleus | 3.5.4.16 | GCH1 | 10727395
MAR08538 | 4alpha-hydroxytetrahydrobiopterin → dihydrobiopterin + H2O | cytosol | 4.2.1.96 | PCBD2 or PCBD1 | -

Genes: GCH1, PTS, SPR, QDPR, PCBD2, PCBD1, ALPL, ALPP, ALPG, ALPI, TPH1, TPH2

Subsystem: Biopterin metabolism